# Cardiolipin Biosynthesis CL(a-13:0/18:2(9Z,11Z)/i-18:0/i-13:0)[rac] (SMP0537851)

Organism: Bos taurus
Category: Metabolite Pathway / Metabolic
Propagated by homology from SMP0352780

## Description
Cardiolipin (CL) is an important component of the inner mitochondrial membrane where it constitutes about 20% of the total lipid composition. It is essential for the optimal function of numerous enzymes that are involved in mitochondrial energy metabolism (Wikipedia). Cardiolipin biosynthesis occurs mainly in the mitochondria, but there also exists an alternative synthesis route for CDP-diacylglycerol that takes place in the endoplasmic reticulum. This second route may supplement this pathway. All membrane-localized enzymes are coloured dark green in the image. First, dihydroxyacetone phosphate (or glycerone phosphate) from glycolysis is used by the cytosolic enzyme glycerol-3-phosphate dehydrogenase [NAD(+)] to synthesize sn-glycerol 3-phosphate. Second, the mitochondrial outer membrane enzyme glycerol-3-phosphate acyltransferase esterifies an acyl-group to the sn-1 position of sn-glycerol 3-phosphate to form 1-acyl-sn-glycerol 3-phosphate (lysophosphatidic acid or LPA). Third, the enzyme 1-acyl-sn-glycerol-3-phosphate acyltransferase converts LPA into phosphatidic acid (PA or 1,2-diacyl-sn-glycerol 3-phosphate) by esterifying an acyl-group to the sn-2 position of the glycerol backbone. PA is then transferred to the inner mitochondrial membrane to continue cardiolipin synthesis. Fourth, magnesium-dependent phosphatidate cytidylyltransferase catalyzes the conversion of PA into CDP-diacylglycerol. Fifth, CDP-diacylglycerol--glycerol-3-phosphate 3-phosphatidyltransferase synthesizes phosphatidylglycerophosphate (PGP). Sixth, phosphatidylglycerophosphatase and protein-tyrosine phosphatase dephosphorylates PGP to form phosphatidylglycerol (PG). Last, cardiolipin synthase catalyzes the synthesis of cardiolipin by transferring a phosphatidyl group from a second CDP-diacylglycerol to PG. It requires a divalent metal cation cofactor.

## Proteins
Glycerol-3-phosphate dehydrogenase [NAD(+)], cytoplasmic (GPD1, Q5EA88); Glycerol-3-phosphate dehydrogenase [NAD(+)], cytoplasmic (GPD1, Q2HJE6); Phosphatidate cytidylyltransferase 2 (CDS2, A0JNC1); CDP-diacylglycerol--glycerol-3-phosphate 3-phosphatidyltransferase, mitochondrial (PGS1, Q2KJ28); Glycerol-3-phosphate acyltransferase; 1-Acyl-sn-glycerol-3-phosphate acyltransferase epsilon; Phosphatidylglycerophosphatase and protein-tyrosine phosphatase 1; Cardiolipin synthase

## Genes in the diagram
GPAM, AGPAT4, PTPMT1, CRLS1

## Metabolites
(9Z,11Z)-Octadecadienoyl-CoA; Anteisotridecanoyl-CoA; CDP-DG(a-13:0/18:2(9Z,11Z)); CDP-DG(i-18:0/i-13:0); Coenzyme A; Cytidine monophosphate; Cytidine triphosphate; Dihydroxyacetone phosphate; Glycerol 3-phosphate; Hydrogen Ion; LysoPA(a-13:0/0:0); NAD; NADH; PA(a-13:0/18:2(9Z,11Z)); PG(16:0/16:0); PGP(a-13:0/18:2(9Z,11Z)); Phosphate; Pyrophosphate; Water

## Reactions among these elements
1. Dihydroxyacetone phosphate + NADH => Glycerol 3-phosphate + NAD; enzyme: Glycerol-3-phosphate dehydrogenase [NAD(+)], cytoplasmic (GPD1)
2. Anteisotridecanoyl-CoA + Glycerol 3-phosphate => Coenzyme A + LysoPA(a-13:0/0:0); enzyme: Glycerol-3-phosphate acyltransferase
3. LysoPA(a-13:0/0:0) + (9Z,11Z)-Octadecadienoyl-CoA => PA(a-13:0/18:2(9Z,11Z)) + Coenzyme A; enzyme: 1-Acyl-sn-glycerol-3-phosphate acyltransferase epsilon
4. Cytidine triphosphate + PA(a-13:0/18:2(9Z,11Z)) => Pyrophosphate + CDP-DG(a-13:0/18:2(9Z,11Z)); enzyme: Phosphatidate cytidylyltransferase 2
5. CDP-DG(a-13:0/18:2(9Z,11Z)) + Glycerol 3-phosphate => PGP(a-13:0/18:2(9Z,11Z)) + Cytidine monophosphate; enzyme: CDP-diacylglycerol--glycerol-3-phosphate 3-phosphatidyltransferase, mitochondrial

## References
PMID 16305752, PMID 16276094, PMID 19393038